C5-Branched dibasic acid metabolism - Vibrio sp. STUT-A16
KEGG pathway vis00660
Organism: Vibrio sp. STUT-A16 (Prokaryotes > Bacteria > other Gammaproteobacteria > Vibrio)
Projected from a reference pathway through KEGG orthologs, so not all of it need apply to this organism.
Only part of this genome's gene assignments is listed here.
Class: Metabolism > Carbohydrate metabolism

Isoleucine biosynthesis, pyruvate => 2-oxobutanoate (module M00535, partly present)
1. Pyruvate => (R)-2-Methylmalate. Reaction R07399.
2. (R)-2-Methylmalate <=> 2-Methylmaleate. (R)-2-Methylmalate <=> 2-Methylmaleate + H2O (R03896, EC 4.2.1.35). Catalysed by 3-isopropylmalate/(R)-2-methylmalate dehydratase large subunit: leuC (VspSTUT16_27390); 3-isopropylmalate/(R)-2-methylmalate dehydratase small subunit: leuD (VspSTUT16_27400).
3. 2-Methylmaleate <=> D-erythro-3-Methylmalate. 2-Methylmaleate + H2O <=> D-erythro-3-Methylmalate (R03898, EC 4.2.1.35). Catalysed by 3-isopropylmalate/(R)-2-methylmalate dehydratase large subunit: leuC; 3-isopropylmalate/(R)-2-methylmalate dehydratase small subunit: leuD.
4. D-erythro-3-Methylmalate <=> 2-Oxobutanoate. 2-Oxobutanoate + CO2 + NADH + H+ <=> D-erythro-3-Methylmalate + NAD+ (R00994, EC 1.1.1.85). Catalysed by 3-isopropylmalate dehydrogenase: leuB (VspSTUT16_27380).

Further reactions
* Pyruvate => (S)-2-Acetolactate. (S)-2-Acetolactate + CO2 <=> 2 Pyruvate (R00226, EC 2.2.1.6). Catalysed by acetolactate synthase I/II/III large subunit: VspSTUT16_27300, VspSTUT16_30990; acetolactate synthase I/III small subunit: ilvH (VspSTUT16_27290); acetolactate synthase II small subunit: ilvM (VspSTUT16_31000).
* Itaconate <=> Itaconyl-CoA. ATP + Itaconate + CoA <=> ADP + Orthophosphate + Itaconyl-CoA (R02404, EC 6.2.1.5). Catalysed by succinyl-CoA synthetase beta subunit: sucC (VspSTUT16_22860).
